# Cardiolipin Biosynthesis CL(i-15:0/18:0/20:0/i-21:0) (SMP0320747)

Organism: Mus musculus
Category: Metabolite Pathway / Metabolic

## Reactions among these elements
1. Dihydroxyacetone phosphate + NADH => Glycerol 3-phosphate + NAD; catalyst: Glycerol-3-phosphate dehydrogenase [NAD(+)], cytoplasmic (Gpd1)
2. Isopentadecanoyl-CoA + Glycerol 3-phosphate => Coenzyme A + LysoPA(i-15:0/0:0); catalyst: Glycerol-3-phosphate acyltransferase

## Proteins
Glycerol-3-phosphate dehydrogenase [NAD(+)], cytoplasmic (Gpd1, P13707); Glycerol-3-phosphate dehydrogenase [NAD(+)], cytoplasmic (Gpd1, Q5DTS5); 1-Acyl-sn-glycerol-3-phosphate acyltransferase epsilon (Agpat5, Q9D1E8); 1-acyl-sn-glycerol-3-phosphate acyltransferase epsilon (Agpat5, Q8CGN6); Phosphatidate cytidylyltransferase 2 (Cds2, Q99L43); Phosphatidate cytidylyltransferase 2 (Cds2, Q6NSU1); CDP-diacylglycerol--glycerol-3-phosphate 3-phosphatidyltransferase, mitochondrial (Pgs1, Q8BHF7); CDP-diacylglycerol--glycerol-3-phosphate 3-phosphatidyltransferase, mitochondrial (Pgs1, Q8R4R7); Phosphatidylglycerophosphatase and protein-tyrosine phosphatase 1 (Ptpmt1, Q66GT5); Phosphatidylglycerophosphatase and protein-tyrosine phosphatase 1 (Ptpmt1, Q9D622); Glycerol-3-phosphate acyltransferase; Cardiolipin synthase

## Genes in the diagram
Gpam, Crls1

## Metabolites
Coenzyme A; Cytidine monophosphate; Cytidine triphosphate; Dihydroxyacetone phosphate; Glycerol 3-phosphate; Hydrogen Ion; Isopentadecanoyl-CoA; LysoPA(i-15:0/0:0); NAD; NADH; PA(i-15:0/18:0); PG(16:0/16:0); Phosphate; Pyrophosphate; Stearoyl-CoA; Water

## Description
Cardiolipin (CL) is an important component of the inner mitochondrial membrane where it constitutes about 20% of the total lipid composition. It is essential for the optimal function of numerous enzymes that are involved in mitochondrial energy metabolism (Wikipedia). Cardiolipin biosynthesis occurs mainly in the mitochondria, but there also exists an alternative synthesis route for CDP-diacylglycerol that takes place in the endoplasmic reticulum. This second route may supplement this pathway. All membrane-localized enzymes are coloured dark green in the image. First, dihydroxyacetone phosphate (or glycerone phosphate) from glycolysis is used by the cytosolic enzyme glycerol-3-phosphate dehydrogenase [NAD(+)] to synthesize sn-glycerol 3-phosphate. Second, the mitochondrial outer membrane enzyme glycerol-3-phosphate acyltransferase esterifies an acyl-group to the sn-1 position of sn-glycerol 3-phosphate to form 1-acyl-sn-glycerol 3-phosphate (lysophosphatidic acid or LPA). Third, the enzyme 1-acyl-sn-glycerol-3-phosphate acyltransferase converts LPA into phosphatidic acid (PA or 1,2-diacyl-sn-glycerol 3-phosphate) by esterifying an acyl-group to the sn-2 position of the glycerol backbone. PA is then transferred to the inner mitochondrial membrane to continue cardiolipin synthesis. Fourth, magnesium-dependent phosphatidate cytidylyltransferase catalyzes the conversion of PA into CDP-diacylglycerol. Fifth, CDP-diacylglycerol--glycerol-3-phosphate 3-phosphatidyltransferase synthesizes phosphatidylglycerophosphate (PGP). Sixth, phosphatidylglycerophosphatase and protein-tyrosine phosphatase dephosphorylates PGP to form phosphatidylglycerol (PG). Last, cardiolipin synthase catalyzes the synthesis of cardiolipin by transferring a phosphatidyl group from a second CDP-diacylglycerol to PG. It requires a divalent metal cation cofactor.

## References
PMID 3027100, PMID 3755721, PMID 3015943, PMID 1721057, PMID 16682971, PMID 16141072